One subsystem of 1739394.0 (lanl/friendlyNets), a genome-scale metabolic model of Porphyromonas sp. HMSC065F10: 3 reactions and 1 gene.
The model file names no subsystems; reactions are grouped by the subsystem or pathway that their identifiers have in BiGG, VMH, KEGG or MetaCyc, so a group may be only a fragment of its pathway.

- L-Isoleucine + 2-Oxoglutarate ⇌ 3MOP + L-Glutamate in the cytosol. L-Isoleucine:2-oxoglutarate aminotransferase (EC 2.6.1.42), encoded by WP_070464441.1.
- L-Valine + 2-Oxoglutarate ⇌ 3-Methyl-2-oxobutanoate + L-Glutamate in the cytosol. L-Valine:2-oxoglutarate aminotransferase (EC 2.6.1.42, 2.6.1.6), encoded by WP_070464441.1.
- 2-Oxoglutarate + L-Leucine ⇌ 4MOP + L-Glutamate in the cytosol. L-Leucine:2-oxoglutarate aminotransferase (EC 2.6.1.42, 2.6.1.6, 2.6.1.67), encoded by WP_070464441.1.

Subsystem: Valine, leucine and isoleucine degradation